blankName (saracardoso/Metabolic_Models): Glycosphingolipid biosynthesis-ganglio series
Organism: Homo sapiens
32 reactions and 24 genes.

reaction | equation | compartment | EC | gene rule | PMID
MAR00815 | LacCer pool + UDP-N-acetyl-D-galactosamine → GA2 + H+ + UDP | cytosol | 2.4.1.92 | B4GALNT1 | -
MAR00816 | GA2 + UDP-galactose → GA1 + H+ + UDP | cytosol | 2.4.1.62 | B3GALT4 | -
MAR00817 | CMP-N-acetylneuraminate + GA1 → CMP + GM1b + H+ | cytosol | 2.4.99.4 | ST3GAL1 or ST3GAL4 or ST3GAL2 | - Closed in the default model.
MAR00822 | CMP-N-acetylneuraminate + GM1b → CMP + GD1c + H+ | cytosol | 2.4.99.- | ST8SIA5 | - Closed in the default model.
MAR00823 | CMP-N-acetylneuraminate + GM1b → CMP + GD1a + H+ | cytosol | 2.4.99.-, 2.4.99.7 | ST6GALNAC5 or ST6GALNAC4 or ST6GALNAC6 or ST6GALNAC3 | - Closed in the default model.
MAR00838 | GD1a + H2O → GM1 + N-acetylneuraminate | cytosol | 3.2.1.18 | NEU2 or NEU3 or NEU4 or NEU1 | - Closed in the default model.
MAR00830 | GM1 + H2O → galactose + GM2 | cytosol | 3.2.1.23 | LCT and GLB1L and GLB1 and TMPPE | - Closed in the default model.
MAR00828 | GM2 + H2O → GM3 + N-acetylgalactosamine | cytosol | 3.2.1.52 | HEXB or HEXD or HEXA | -
MAR00825 | GM3 + H2O → LacCer pool + N-acetylneuraminate | cytosol | 3.2.1.18 | NEU2 or NEU3 or NEU4 or NEU1 | - Closed in the default model.
MAR00824 | CMP-N-acetylneuraminate + LacCer pool → CMP + GM3 + H+ | cytosol | 2.4.99.9 | ST3GAL5 | -
MAR00827 | GM3 + UDP-N-acetyl-D-galactosamine → GM2 + H+ + UDP | cytosol | 2.4.1.92 | B4GALNT1 | -
MAR00829 | GM2 + UDP-galactose → GM1 + H+ + UDP | cytosol | 2.4.1.62 | B3GALT4 | -
MAR00837 | CMP-N-acetylneuraminate + GM1 → CMP + GD1a + H+ | cytosol | 2.4.99.4 | ST3GAL1 or ST3GAL4 or ST3GAL2 | -
MAR00839 | CMP-N-acetylneuraminate + GD1a → CMP + GT1a + H+ | cytosol | 2.4.99.- | ST8SIA5 | - Closed in the default model.
MAR00854 | CMP-N-acetylneuraminate + GT1a → CMP + GQ1b + H+ | cytosol | 2.4.99.8 | ST8SIA1 | -
MAR00847 | GQ1b + H2O → GT1b + N-acetylneuraminate | cytosol | 3.2.1.18 | NEU2 or NEU3 or NEU4 or NEU1 | - Closed in the default model.
MAR00845 | GT1b + H2O → GD1b + N-acetylneuraminate | cytosol | 3.2.1.18 | NEU2 or NEU3 or NEU4 or NEU1 | - Closed in the default model.
MAR00844 | CMP-N-acetylneuraminate + GD1b → CMP + GT1b + H+ | cytosol | 2.4.99.4 | ST3GAL1 or ST3GAL4 or ST3GAL2 | - Closed in the default model.
MAR00846 | CMP-N-acetylneuraminate + GT1b → CMP + GQ1b + H+ | cytosol | 2.4.99.- | ST8SIA5 | - Closed in the default model.
MAR00848 | CMP-N-acetylneuraminate + GT1b → CMP + GQ1balpha + H+ | cytosol | 2.4.99.- | ST6GALNAC6 | -
MAR00853 | CMP-N-acetylneuraminate + GD1a → CMP + GT1b + H+ | cytosol | 2.4.99.8 | ST8SIA1 | -
MAR00852 | CMP-N-acetylneuraminate + GM1 → CMP + GD1b + H+ | cytosol | 2.4.99.8 | ST8SIA1 | -
MAR00850 | GM2 + H2O → GA2 + N-acetylneuraminate | cytosol | 3.2.1.18 | NEU2 or NEU3 or NEU4 or NEU1 | - Closed in the default model.
MAR00821 | GA2 + H2O → LacCer pool + N-acetylgalactosamine | cytosol | 3.2.1.52 | HEXB or HEXD or HEXA | -
MAR00849 | CMP-N-acetylneuraminate + GA2 → CMP + GM2 + H+ | cytosol | 2.4.99.9 | ST6GALNAC2 or ST3GAL5 | -
MAR00851 | CMP-N-acetylneuraminate + GM2 → CMP + GD2 + H+ | cytosol | 2.4.99.8 | ST8SIA1 | -
MAR00843 | GD2 + UDP-galactose → GD1b + H+ + UDP | cytosol | 2.4.1.62 | B3GALT4 | -
MAR00841 | CMP-N-acetylneuraminate + GM3 → CMP + GD3 + H+ | cytosol | 2.4.99.8 | ST8SIA1 | -
MAR00842 | GD3 + UDP-N-acetyl-D-galactosamine → GD2 + H+ + UDP | cytosol | 2.4.1.92 | B4GALNT1 | - Closed in the default model.
MAR00855 | CMP-N-acetylneuraminate + GD3 → CMP + GT3 + H+ | cytosol | 2.4.99.8, 2.4.99.- | ST8SIA5 or ST8SIA1 | -
MAR00819 | GA1 + H2O → GA2 + galactose | cytosol | 3.2.1.23 | LCT and GLB1L and GLB1 and TMPPE | -
MAR00820 | CMP-N-acetylneuraminate + GA1 → CMP + GM1 + H+ | cytosol | 2.4.99.9 | ST3GAL5 | -